# Cardiolipin Biosynthesis CL(i-15:0/18:2(9Z,11Z)/18:2(9Z,11Z)/i-21:0) (SMP0703020)

Organism: Rattus norvegicus
Category: Metabolite Pathway / Metabolic
Propagated by homology from SMP0242368

## Summary
Cardiolipin (CL) is an important component of the inner mitochondrial membrane where it constitutes about 20% of the total lipid composition. It is essential for the optimal function of numerous enzymes that are involved in mitochondrial energy metabolism (Wikipedia). Cardiolipin biosynthesis occurs mainly in the mitochondria, but there also exists an alternative synthesis route for CDP-diacylglycerol that takes place in the endoplasmic reticulum. This second route may supplement this pathway. All membrane-localized enzymes are coloured dark green in the image. First, dihydroxyacetone phosphate (or glycerone phosphate) from glycolysis is used by the cytosolic enzyme glycerol-3-phosphate dehydrogenase [NAD(+)] to synthesize sn-glycerol 3-phosphate. Second, the mitochondrial outer membrane enzyme glycerol-3-phosphate acyltransferase esterifies an acyl-group to the sn-1 position of sn-glycerol 3-phosphate to form 1-acyl-sn-glycerol 3-phosphate (lysophosphatidic acid or LPA). Third, the enzyme 1-acyl-sn-glycerol-3-phosphate acyltransferase converts LPA into phosphatidic acid (PA or 1,2-diacyl-sn-glycerol 3-phosphate) by esterifying an acyl-group to the sn-2 position of the glycerol backbone. PA is then transferred to the inner mitochondrial membrane to continue cardiolipin synthesis. Fourth, magnesium-dependent phosphatidate cytidylyltransferase catalyzes the conversion of PA into CDP-diacylglycerol. Fifth, CDP-diacylglycerol--glycerol-3-phosphate 3-phosphatidyltransferase synthesizes phosphatidylglycerophosphate (PGP). Sixth, phosphatidylglycerophosphatase and protein-tyrosine phosphatase dephosphorylates PGP to form phosphatidylglycerol (PG). Last, cardiolipin synthase catalyzes the synthesis of cardiolipin by transferring a phosphatidyl group from a second CDP-diacylglycerol to PG. It requires a divalent metal cation cofactor.

## References
PMID 15057822, PMID 22673903, PMID 15489334, PMID 15632090